A KEGG organism pathway
Organism: Cellulomonas sp. JZ18 (Prokaryotes > Bacteria > Actinomycetota > Cellulomonas)
Projected from a reference pathway through KEGG orthologs, so not all of it need apply to this organism.
Only part of this genome's gene assignments is listed here.

[Reaction sequence 1 (genes listed for only part of it)]
1) L-Glutamate => N-Acetyl-L-glutamate. Acetyl-CoA + L-Glutamate <=> CoA + N-Acetyl-L-glutamate (R00259, EC 2.3.1.1). Catalysed by glutamate N-acetyltransferase / amino-acid N-acetyltransferase: argJ (GC089_10390).
2) N-Acetyl-L-glutamate => N-Acetyl-L-glutamate 5-phosphate. ATP + N-Acetyl-L-glutamate <=> ADP + N-Acetyl-L-glutamate 5-phosphate (R02649, EC 2.7.2.8). Catalysed by acetylglutamate kinase: argB (GC089_10385).
3) N-Acetyl-L-glutamate 5-phosphate => N-Acetyl-L-glutamate 5-semialdehyde. Reaction R03443.
4) N-Acetyl-L-glutamate 5-semialdehyde => N-Acetylornithine. N-Acetylornithine + 2-Oxoglutarate <=> N-Acetyl-L-glutamate 5-semialdehyde + L-Glutamate (R02283, EC 2.6.1.11). Catalysed by acetylornithine/N-succinyldiaminopimelate aminotransferase: GC089_10380.
5) N-Acetylornithine <=> L-Ornithine. N-Acetylornithine + L-Glutamate <=> L-Ornithine + N-Acetyl-L-glutamate (R02282, EC 2.3.1.35). Catalysed by glutamate N-acetyltransferase / amino-acid N-acetyltransferase: argJ.

[Reaction sequence 2 (genes listed for only part of it)]
1) Ammonia => L-Glutamine. ATP + L-Glutamate + Ammonia <=> ADP + Orthophosphate + L-Glutamine (R00253, EC 6.3.1.2). Catalysed by glutamine synthetase: glnA (GC089_07440).
2) L-Glutamine => Carbamoyl phosphate. 2 ATP + L-Glutamine + HCO3- + H2O <=> 2 ADP + Orthophosphate + L-Glutamate + Carbamoyl phosphate (R00575, EC 6.3.5.5). Catalysed by carbamoyl-phosphate synthase small subunit: carA (GC089_09090).
3) Carbamoyl phosphate => L-Citrulline. Carbamoyl phosphate + L-Ornithine <=> Orthophosphate + L-Citrulline (R01398, EC 2.1.3.3). Catalysed by ornithine carbamoyltransferase: argF (GC089_10375).
4) L-Citrulline => N-(L-Arginino)succinate. Reaction R01954.
5) N-(L-Arginino)succinate => L-Arginine. N-(L-Arginino)succinate <=> Fumarate + L-Arginine (R01086, EC 4.3.2.1). Catalysed by argininosuccinate lyase: argH (GC089_10360).
6) L-Arginine => CO2 + Ammonia. Reaction R13308.

[Further reactions]
* L-Glutamine => Ammonia. L-Glutamine + H2O <=> L-Glutamate + Ammonia (R00256, EC 3.5.1.2, 6.3.5.5). Catalysed by carbamoyl-phosphate synthase small subunit: carA; phosphoribosylformylglycinamidine synthase subunit PurQ / glutaminase: purQ (GC089_02970).
* 2-Oxoglutarate => L-Glutamate. L-Aspartate + 2-Oxoglutarate <=> Oxaloacetate + L-Glutamate (R00355, EC 2.6.1.1). Catalysed by aspartate aminotransferase: GC089_04490.

Name of this pathway: Arginine biosynthesis - Cellulomonas sp. JZ18
KEGG pathway cej00220
Class: Metabolism > Amino acid metabolism

[Modules complete in this genome]
* Ornithine biosynthesis, glutamate => ornithine (M00028)
* Ornithine-ammonia cycle (M00978)
